Cardiolipin Biosynthesis CL(16:1(9Z)/20:4(5Z,8Z,11Z,14Z)/22:5(4Z,7Z,10Z,13Z,16Z)/16:1(9Z)) (SMP0027796, PW028673)

Organism: Homo sapiens
Category: Metabolite Pathway / Metabolic

Description:
Cardiolipin (CL) is an important component of the inner mitochondrial membrane where it constitutes about 20% of the total lipid composition. It is essential for the optimal function of numerous enzymes that are involved in mitochondrial energy metabolism. (Wikipedia) Cardiolipin biosynthesis occurs mainly in the mitochondria, but there also exists an alternative synthesis route for CDP-diacylglycerol that takes place in the endoplasmic reticulum. This second route may supplement this pathway. All membrane-localized enzymes are coloured dark green in the image. First, dihydroxyacetone phosphate (or glycerone phosphate) from glycolysis is used by the cytosolic enzyme glycerol-3-phosphate dehydrogenase [NAD(+)] to synthesize sn-glycerol 3-phosphate. Second, the mitochondrial outer membrane enzyme glycerol-3-phosphate acyltransferase esterifies an acyl-group to the sn-1 position of sn-glycerol 3-phosphate to form 1-acyl-sn-glycerol 3-phosphate (lysophosphatidic acid or LPA). Third, the enzyme 1-acyl-sn-glycerol-3-phosphate acyltransferase converts LPA into phosphatidic acid (PA or 1,2-diacyl-sn-glycerol 3-phosphate) by esterifying an acyl-group to the sn-2 position of the glycerol backbone. PA is then transferred to the inner mitochondrial membrane to continue cardiolipin synthesis. Fourth, magnesium-dependent phosphatidate cytidylyltransferase catalyzes the conversion of PA into CDP-diacylglycerol. Fifth, CDP-diacylglycerol--glycerol-3-phosphate 3-phosphatidyltransferase synthesizes phosphatidylglycerophosphate (PGP). Sixth, phosphatidylglycerophosphatase and protein-tyrosine phosphatase dephosphorylates PGP to form phosphatidylglycerol (PG). Last, cardiolipin synthase catalyzes the synthesis of cardiolipin by transferring a phosphatidyl group from a second CDP-diacylglycerol to PG. It requires a divalent metal cation cofactor.

Proteins:
Phosphatidate cytidylyltransferase 2 (CDS2, O95674); Cardiolipin synthase (CRLS1, Q9UJA2); CDP-diacylglycerol--glycerol-3-phosphate 3-phosphatidyltransferase, mitochondrial (PGS1, Q32NB8); Glycerol-3-phosphate acyltransferase 1, mitochondrial (GPAM, Q9HCL2); Glycerol-3-phosphate dehydrogenase [NAD(+)], cytoplasmic (GPD1, P21695); Phosphatidylglycerophosphatase and protein-tyrosine phosphatase 1 (PTPMT1, Q8WUK0); 1-acyl-sn-glycerol-3-phosphate acyltransferase epsilon (AGPAT5, Q9NUQ2)

Metabolites:
Arachidonyl-CoA; CDP-DG(16:1(9Z)/20:4(5Z,8Z,11Z,14Z)); CDP-DG(22:5(4Z,7Z,10Z,13Z,16Z)/16:1(9Z)); CL(16:1(9Z)/20:4(5Z,8Z,11Z,14Z)/22:5(4Z,7Z,10Z,13Z,16Z)/16:1(9Z)); Coenzyme A; Cytidine monophosphate; Cytidine triphosphate; Dihydroxyacetone phosphate; Glycerol 3-phosphate; Hydrogen Ion; LPA(16:1(9Z)/0:0); NAD; NADH; PA(16:1(9Z)/20:4(5Z,8Z,11Z,14Z)); PG(16:1(9Z)/20:4(5Z,8Z,11Z,14Z)); PGP(16:1(9Z)/20:4(5Z,8Z,11Z,14Z)); Palmitoleyl-CoA; Phosphate; Pyrophosphate; Water

Steps:
1. NADH + Dihydroxyacetone phosphate + Hydrogen Ion => NAD + Glycerol 3-phosphate; enzyme: Glycerol-3-phosphate dehydrogenase [NAD(+)], cytoplasmic (GPD1)
2. Palmitoleyl-CoA + Glycerol 3-phosphate => Coenzyme A + LPA(16:1(9Z)/0:0); enzyme: Glycerol-3-phosphate acyltransferase 1, mitochondrial (GPAM)
3. LPA(16:1(9Z)/0:0) + Arachidonyl-CoA => Coenzyme A + PA(16:1(9Z)/20:4(5Z,8Z,11Z,14Z)); enzyme: 1-acyl-sn-glycerol-3-phosphate acyltransferase epsilon (AGPAT5)
4. Cytidine triphosphate + PA(16:1(9Z)/20:4(5Z,8Z,11Z,14Z)) => Pyrophosphate + CDP-DG(16:1(9Z)/20:4(5Z,8Z,11Z,14Z)); enzyme: Phosphatidate cytidylyltransferase 2 (CDS2); EC 2.7.7.41
5. CDP-DG(16:1(9Z)/20:4(5Z,8Z,11Z,14Z)) + Glycerol 3-phosphate => Cytidine monophosphate + PGP(16:1(9Z)/20:4(5Z,8Z,11Z,14Z)); enzyme: CDP-diacylglycerol--glycerol-3-phosphate 3-phosphatidyltransferase, mitochondrial (PGS1); EC 2.7.8.5
6. Water + PGP(16:1(9Z)/20:4(5Z,8Z,11Z,14Z)) => Phosphate + PG(16:1(9Z)/20:4(5Z,8Z,11Z,14Z)); enzyme: Phosphatidylglycerophosphatase and protein-tyrosine phosphatase 1 (PTPMT1)
7. CDP-DG(22:5(4Z,7Z,10Z,13Z,16Z)/16:1(9Z)) + PG(16:1(9Z)/20:4(5Z,8Z,11Z,14Z)) => Cytidine monophosphate + CL(16:1(9Z)/20:4(5Z,8Z,11Z,14Z)/22:5(4Z,7Z,10Z,13Z,16Z)/16:1(9Z)); enzyme: Cardiolipin synthase (CRLS1)

Linked pathways:
Glycolysis via Dihydroxyacetone phosphate

References:
PMID 16678169, PMID 21173190, PMID 22409430, PMID 18238778, PMID 16460752, PMID 24549054, PMID 7772607, PMID 14702039, PMID 17974005